Path2Models BMID000000140551: C5-Branched dibasic acid metabolism
Organism: Thermus scotoductus (strain ATCC 700910 / SA-01)
6 reactions and 10 genes.
The model assigns no subsystems; reactions are grouped by the KEGG pathway of their KEGG reaction, so a group may be only a fragment of its pathway. Arrows are two-way because the pipeline did not curate directions.

1. R03898 (MNXR15483_i), EC 4.2.1.35
   H2O + citraconate(2-) ⇌ D-erythro-3-methylmalate(2-)  (intracellular)
   Genes: TSC_c07630 or TSC_c07650

2. (2R,3S)-3-methylmalate:NAD+ oxidoreductase (MNXR14719_i), EC 1.1.1.85, 1.1.1.n5
   NADH(2-) + CO(2) + 2-oxobutanoate ⇌ D-erythro-3-methylmalate(2-) + NAD(+)  (intracellular)
   Genes: TSC_c07620

3. (R)-2-Methylmalate hydro-lyase (MNXR7636_i), EC 4.2.1.35
   H2O + citraconate(2-) ⇌ D-citramalate(2-)  (intracellular)
   Genes: TSC_c07630 or TSC_c07650

4. pyruvate:pyruvate acetaldehydetransferase (decarboxylating) (MNXR392_i), EC 2.2.1.6, 4.1.3.18
   H(+) + 2 pyruvate ⇌ CO(2) + 2-acetyllactate  (intracellular)
   Genes: TSC_c08390 or TSC_c08400 or MetaCyc_GCD4_838_MONOMER or MetaCyc_GCD4_839_MONOMER

5. 4-hydroxy-4-methyl-2-oxoglutarate pyruvate-lyase (pyruvate-forming) (MNXR7097_i), EC 4.1.3.17
   2 pyruvate ⇌ 4-hydroxy-4-methyl-2-oxoglutarate(2-)  (intracellular)
   Genes: TSC_c11430

6. Itaconate:CoA ligase (ADP-forming) (MNXR3139_i), EC 6.2.1.5
   CoA + itaconate(2-) + ATP ⇌ itaconyl-CoA(5-) + ADP + phosphate  (intracellular)
   Genes: TSC_c08050 or TSC_c08060

Genes: TSC_c07630, TSC_c07650, TSC_c07620, TSC_c08390, TSC_c08400, MetaCyc_GCD4_838_MONOMER, MetaCyc_GCD4_839_MONOMER, TSC_c11430, TSC_c08050, TSC_c08060